One subsystem of iCW773_uniprot (tibbdc/ecCGL1), a genome-scale metabolic model of Corynebacterium glutamicum ATCC 13032: 37 reactions and 34 genes.
The model file names no subsystems; reactions are grouped by the subsystem or pathway that their identifiers have in BiGG, VMH, KEGG or MetaCyc, so a group may be only a fragment of its pathway.

- ADP [cytosol] + 4 H+ [extracellular space] + Phosphate [cytosol] ⇌ ATP [cytosol] + H2O [cytosol] + 3 H+ [cytosol]. ATP synthase (four protons for one ATP) (EC 3.6.3.14), encoded by Cgl1213 and Cgl1211 and Cgl1210 and Cgl1208 and Cgl1212 and Cgl1209 and Cgl1207 and Cgl1206.
- ATP + CoA + L-Carnitine → ADP + L-Carnitinyl-CoA + Phosphate in the cytosol. Carnitine-CoA Ligase, encoded by cg1353.
- ATP + CoA + D-Carnitine → ADP + D-carnitinyl-CoA + Phosphate in the cytosol. D-Carnitine-CoA Ligase, encoded by cg1353.
- ATP + CoA + crotonobetaine → ADP + Crotonobetainyl-CoA + Phosphate in the cytosol. Crotonobetaine-CoA Ligase, encoded by cg1353.
- 2 H+ [cytosol] + 0.5 O2 [cytosol] + Ubiquinol-8 [cytosol] → H2O [cytosol] + 2 H+ [extracellular space] + Ubiquinone-8 [cytosol]. cytochrome oxidase bd (ubiquinol-8: 2 protons) (EC 1.9.3.1), encoded by Cgl2194 and Cgl2523 and Cgl2195 and Cgl2192.
- 4 H+ [cytosol] + 0.5 O2 [cytosol] + Ubiquinol-8 [cytosol] → H2O [cytosol] + 4 H+ [extracellular space] + Ubiquinone-8 [cytosol]. cytochrome oxidase bo3 (ubiquinol-8: 4 protons) (EC 1.9.3.1), encoded by Cgl2194 and Cgl2523 and Cgl2195 and Cgl2192.
- Formate [extracellular space] + 2 H+ [cytosol] + Ubiquinone-8 [cytosol] → CO2 [cytosol] + H+ [extracellular space] + Ubiquinol-8 [cytosol]. formate dehydrogenase (quinone-8) (EC 1.2.2.1), encoded by cg0616 or cg0618.
- Glycerol 3-phosphate + Ubiquinone-8 → Dihydroxyacetone phosphate + Ubiquinol-8 in the cytosol. glycerol-3-phosphate dehydrogenase (ubiquinone-8) (EC 1.1.99.5), encoded by cg1853.
- H2 [cytosol] + 2 H+ [cytosol] + Ubiquinone-8 [cytosol] → 2 H+ [extracellular space] + Ubiquinol-8 [cytosol]. hydrogenase (ubiquinone-8: 2 protons) (EC 1.18.99.1), no gene assigned.
- D-Lactate + Ubiquinone-8 → Pyruvate + Ubiquinol-8 in the cytosol. D-lactate dehydrogenase (EC 1.1.2.4), encoded by cg1027.
- H2O + Pyruvate + Ubiquinone-8 → Acetate + CO2 + Ubiquinol-8 in the cytosol. pyruvate oxidase (EC 1.2.2.2), encoded by cg2891.
- 4 H+ [cytosol] + NADH [cytosol] + Ubiquinone-8 [cytosol] → 3 H+ [extracellular space] + NAD+ [cytosol] + Ubiquinol-8 [cytosol]. NADH dehydrogenase (ubiquinone-8 & 3 protons) (EC 1.6.5.3), encoded by Cgl2729 and Cgl2731 and Cgl0269.
- H+ + NADH + Ubiquinone-8 → NAD+ + Ubiquinol-8 in the cytosol. NADH dehydrogenase (ubiquinone-8 ) (EC 1.6.5.3), encoded by cg0404.
- H+ + NADPH + Ubiquinone-8 → NADP+ + Ubiquinol-8 in the cytosol. NADPH Quinone Reductase (Ubiquinone-8) (EC 1.6.99.6), encoded by cg1771 or cg2795 or cg3332 or cg0251.
- 2 H+ [cytosol] + Nitrate [cytosol] + Ubiquinol-8 [cytosol] → H2O [cytosol] + 2 H+ [extracellular space] + Nitrite [cytosol] + Ubiquinone-8 [cytosol]. Nitrate reductase (Ubiquinol-8) (EC 1.7.99.4), encoded by cg1341 and cg1342 and cg1343 and cg1344.
- 5 H+ + 3 NADH + Nitrite → 2 H2O + 3 NAD+ + Ammonium in the cytosol. nitrite Reductase (NADH) (EC 1.7.1.15, 1.7.1.4), no gene assigned.
- Ubiquinone-8 + Succinate → Fumarate + Ubiquinol-8 in the cytosol. succinate dehydrogenase (irreversible) (EC 1.3.99.1), no gene assigned.
- H+ + NADPH + Oxidized thioredoxin → NADP+ + Reduced thioredoxin in the cytosol. thioredoxin reductase (NADPH) (EC 1.8.1.9), encoded by cg3422 and cg3299.
- L-Lactate + Ubiquinone-8 → Pyruvate + Ubiquinol-8 in the cytosol. L-Lactate dehydrogenase (ubiquinone) (EC 1.1.2.3), encoded by cg3227.
- 2 H+ [cytosol] + Menaquinol 8 [cytosol] + 0.5 O2 [cytosol] → H2O [cytosol] + 2 H+ [extracellular space] + Menaquinone 8 [cytosol]. cytochrome oxidase bd (menaquinol-8: 2 protons) (EC 1.9.3.1), encoded by Cgl2194 and Cgl2523 and Cgl2195 and Cgl2192.
- Formate [extracellular space] + 2 H+ [cytosol] + Menaquinone 8 [cytosol] → CO2 [cytosol] + H+ [extracellular space] + Menaquinol 8 [cytosol]. Formate Dehydrogenase (menaquinone-8) (EC 1.2.2.1), encoded by cg0616 or cg0618.
- Dimethyl sulfoxide [extracellular space] + Menaquinol 8 [cytosol] → Dimethyl sulfide [extracellular space] + H2O [extracellular space] + Menaquinone 8 [cytosol]. Dimethyl sulfoxide reductase (Menaquinol 8), no gene assigned.
- Glycerol 3-phosphate + Menaquinone 8 → Dihydroxyacetone phosphate + Menaquinol 8 in the cytosol. glycerol-3-phosphate dehydrogenase (menaquinone-8) (EC 1.1.99.5), no gene assigned.
- 2 H+ [cytosol] + Menaquinol 8 [cytosol] + Nitrate [cytosol] → H2O [cytosol] + 2 H+ [extracellular space] + Menaquinone 8 [cytosol] + Nitrite [cytosol]. Nitrate reductase (Menaquinol-8), no gene assigned.
- H2 [cytosol] + 2 H+ [cytosol] + Menaquinone 8 [cytosol] → 2 H+ [extracellular space] + Menaquinol 8 [cytosol]. Hydrogenase (menaquinone8: 2 protons) (EC 1.18.99.1), no gene assigned.
- H+ [extracellular space] + Menaquinol 8 [cytosol] + Trimethylamine N-oxide [extracellular space] → H2O [extracellular space] + Menaquinone 8 [cytosol] + trimethylamine [extracellular space]. Trimethylamine N-oxide reductase (menaquinol 8), no gene assigned.
- H+ + Menaquinone 8 + NADH → Menaquinol 8 + NAD+ in the cytosol. NADH dehydrogenase (menaquinone-8 & 0 protons) (EC 1.6.99.3), encoded by cg1656.
- 4 H+ [cytosol] + Menaquinone 8 [cytosol] + NADH [cytosol] → 3 H+ [extracellular space] + Menaquinol 8 [cytosol] + NAD+ [cytosol]. NADH dehydrogenase (menaquinone-8 & 3 protons) (EC 1.6.5.3), encoded by Cgl2729 and Cgl2731 and Cgl0269.
- H+ + Menaquinone 8 + NADPH → Menaquinol 8 + NADP+ in the cytosol. NADPH Quinone Reductase (Menaquinone-8) (EC 1.6.99.6), encoded by cg1771 or cg2795 or cg3332 or cg0251.
- L-Lactate + Menaquinone 8 → Menaquinol 8 + Pyruvate in the cytosol. L-Lactate dehydrogenase (menaquinone) (EC 1.1.2.3), encoded by cg3227.
- 2-Demethylmenaquinol 8 [cytosol] + Dimethyl sulfoxide [extracellular space] → 2-Demethylmenaquinone 8 [cytosol] + Dimethyl sulfide [extracellular space] + H2O [extracellular space]. Dimethyl sulfoxide reductase (Demethylmenaquinol 8), no gene assigned.
- 2-Demethylmenaquinone 8 + Glycerol 3-phosphate → 2-Demethylmenaquinol 8 + Dihydroxyacetone phosphate in the cytosol. glycerol-3-phosphate dehydrogenase (demethylmenaquinone-8) (EC 1.1.99.5), no gene assigned.
- 2-Demethylmenaquinol 8 [cytosol] + H+ [extracellular space] + Trimethylamine N-oxide [extracellular space] → 2-Demethylmenaquinone 8 [cytosol] + H2O [extracellular space] + trimethylamine [extracellular space]. Trimethylamine N-oxide reductase (demethylmenaquinol 8), no gene assigned.
- 2-Demethylmenaquinone 8 [cytosol] + H2 [cytosol] + 2 H+ [cytosol] → 2-Demethylmenaquinol 8 [cytosol] + 2 H+ [extracellular space]. Hydrogenase (Demethylmenaquinone-8: 2 protons) (EC 1.18.99.1), no gene assigned.
- 2-Demethylmenaquinone 8 [cytosol] + 4 H+ [cytosol] + NADH [cytosol] → 2-Demethylmenaquinol 8 [cytosol] + 3 H+ [extracellular space] + NAD+ [cytosol]. NADH dehydrogenase (demethylmenaquinone-8 & 3 protons) (EC 1.6.5.3), encoded by Cgl2729 and Cgl2731 and Cgl0269.
- 2-Demethylmenaquinone 8 + H+ + NADH → 2-Demethylmenaquinol 8 + NAD+ in the cytosol. NADH dehydrogenase (demethylmenaquinone-8 & 0 protons) (EC 1.6.5.3), no gene assigned.
- 2-Demethylmenaquinone 8 + H+ + NADPH → 2-Demethylmenaquinol 8 + NADP+ in the cytosol. NADPH Quinone Reductase (2-Demethylmenaquinone-8) (EC 1.6.99.6), encoded by cg1771 or cg2795 or cg3332 or cg0251.

Genes: Cgl1213, Cgl1211, Cgl1210, Cgl1208, Cgl1212, Cgl1209, Cgl1207, Cgl1206, cg1353, Cgl2194, Cgl2523, Cgl2195, Cgl2192, cg0616, cg0618, cg1853, cg1027, cg1656, Cgl2729, Cgl2731, Cgl0269, cg0404, cg1771, cg2795, cg3332, cg0251, cg1341, cg1342, cg1343, cg1344, cg2891, cg3422, cg3299, cg3227

Subsystem: Oxidative Phosphorylation